Results_151012_ethanol_0.25_iMM904_NADcorrected_1127_FTHFLm_YPEtoh (tlawrence3/Tasmanian-Devil): Fatty acid biosynthesis
Organism: Saccharomyces cerevisiae S288C
8 reactions and 9 genes.
The model file names no subsystems; reactions are grouped by the subsystem or pathway that their identifiers have in BiGG, VMH, KEGG or MetaCyc, so a group may be only a fragment of its pathway.

- H + Nicotinamide adenine dinucleotide phosphate reduced + O2 + Octadecenoyl CoA n C181CoA => 2 H2O + NADP+ + Octadecynoyl CoA n C182CoA in the cytosol. Oleoyl CoA desaturase  n C181CoA   n C182CoA, no gene assigned.
- ATP + Coenzyme_A + octadecadienoate n C182 <=> AMP + Octadecynoyl CoA n C182CoA + Diphosphate in the cytosol. Fatty acid  CoA ligase  octadecynoate, encoded by FAA1 or FAA4 or FAA3.
- acyl carrier protein + Acetyl_CoA <=> Acetyl_ACP + Coenzyme_A in the mitochondrion. Acetyl CoA ACP transacylase (EC 2.3.1.-, 2.3.1.179, 2.3.1.180), encoded by ACP1 and CEM1 and HTD2 and MCT1 and ETR1 and OAR1.
- Acetyl_ACP + 9 H + 3 Malonyl acyl carrier protein + 6 Nicotinamide adenine dinucleotide phosphate reduced => 3 acyl carrier protein + 3 CO2 + 3 H2O + 6 NADP+ + Octanoyl ACP n C80ACP in the mitochondrion. Fatty acyl ACP synthase  n C80ACP   mitochondrial  lumped reaction, encoded by ACP1 and CEM1 and HTD2 and MCT1 and ETR1 and OAR1.
- 3 H + Malonyl acyl carrier protein + 2 Nicotinamide adenine dinucleotide phosphate reduced + Octanoyl ACP n C80ACP => acyl carrier protein + CO2 + Decanoyl ACP n C100ACP + H2O + 2 NADP+ in the mitochondrion. Fatty acyl ACP synthase  n C100ACP   mitochondrial, encoded by ACP1 and CEM1 and HTD2 and MCT1 and ETR1 and OAR1.
- Decanoyl ACP n C100ACP + 3 H + Malonyl acyl carrier protein + 2 Nicotinamide adenine dinucleotide phosphate reduced => acyl carrier protein + CO2 + Dodecanoyl ACP n C120ACP + H2O + 2 NADP+ in the mitochondrion. Fatty acyl ACP synthase  n C120ACP   mitochondrial, encoded by ACP1 and CEM1 and HTD2 and MCT1 and ETR1 and OAR1.
- Dodecanoyl ACP n C120ACP + 3 H + Malonyl acyl carrier protein + 2 Nicotinamide adenine dinucleotide phosphate reduced => acyl carrier protein + CO2 + H2O + Myristoyl ACP n C140ACP + 2 NADP+ in the mitochondrion. Fatty acyl ACP synthase  n C140ACP   mitochondrial, encoded by ACP1 and CEM1 and HTD2 and MCT1 and ETR1 and OAR1.
- 3 H + Malonyl acyl carrier protein + Myristoyl ACP n C140ACP + 2 Nicotinamide adenine dinucleotide phosphate reduced => acyl carrier protein + CO2 + H2O + 2 NADP+ + Palmitoyl ACP n C160ACP in the mitochondrion. Fatty acyl ACP synthase  n C160ACP   mitochondrial, encoded by ACP1 and CEM1 and HTD2 and MCT1 and ETR1 and OAR1.